Lactobacillus_SEED_model (itsamit/BovineGut): Nicotinate and nicotinamide metabolism
Organism: an organism or community that the file does not name
10 reactions and 11 genes.
The model file names no subsystems; reactions are grouped by the subsystem or pathway that their identifiers have in BiGG, VMH, KEGG or MetaCyc, so a group may be only a fragment of its pathway.

- H2O + Nicotinamide -> NH3 + Niacin in the cytosol_0. Nicotinamide amidohydrolase (EC 3.5.1.19, 3.5.1.4), encoded by fig|6666666.1104740.peg.1565.
- PPi + Nicotinate ribonucleotide <-> PRPP + Niacin in the cytosol_0. Nicotinate D ribonucleotide diphosphate phosphoribosyltransferase (EC 2.4.2.11), encoded by fig|6666666.1104740.peg.1708.
- H+ + PRPP + Quinolinate -> CO2 + PPi + Nicotinate ribonucleotide in the cytosol_0. Nicotinate nucleotide pyrophosphate phosphoribosyltransferase carboxylating (EC 2.4.2.19), encoded by fig|6666666.1104740.peg.1345 or fig|6666666.1104740.peg.753 or fig|6666666.1104740.peg.1192.
- ATP + Nicotinate ribonucleotide <-> PPi + Deamido-NAD in the cytosol_0. ATP:nicotinamide-nucleotide adenylyltransferase (EC 2.7.7.1, 2.7.7.18), encoded by fig|6666666.1104740.peg.1073 or fig|6666666.1104740.peg.1073.
- ATP + NH3 + Deamido-NAD -> NAD + PPi + AMP + 2 H+ in the cytosol_0. deamido NAD plus ammonia ligase AMP forming (EC 6.3.1.5, 6.3.5.1), encoded by fig|6666666.1104740.peg.487.
- ATP + N-Ribosylnicotinamide <-> ADP + H+ + Nicotinamide ribonucleotide in the cytosol_0. ATP:N-ribosylnicotinamide 5'-phosphotransferase (EC 2.7.1.22), encoded by fig|6666666.1104740.peg.1143.
- ATP + Nicotinamide ribonucleotide <-> NAD + PPi in the cytosol_0. ATP:nicotinamide-nucleotide adenylyltransferase (EC 2.7.7.1, 2.7.7.18), encoded by fig|6666666.1104740.peg.1073.
- ATP + NAD <-> NADP + ADP + H+ in the cytosol_0. ATP:NAD+ 2'-phosphotransferase (EC 2.7.1.23), encoded by fig|6666666.1104740.peg.1948.
- O2 + L-Aspartate -> H2O2 + H+ + Iminoaspartate in the cytosol_0. L aspartate oxygen oxidoreductase (EC 1.4.3.16), encoded by fig|6666666.1104740.peg.754.
- Glycerone-phosphate + Iminoaspartate -> 2 H2O + Phosphate + Quinolinate in the cytosol_0. glycerone phosphate iminosuccinate alkyltransferase cyclizing (EC 2.5.1.72), encoded by fig|6666666.1104740.peg.755.

Genes: fig|6666666.1104740.peg.755, fig|6666666.1104740.peg.1345, fig|6666666.1104740.peg.753, fig|6666666.1104740.peg.1192, fig|6666666.1104740.peg.1565, fig|6666666.1104740.peg.1073, fig|6666666.1104740.peg.1708, fig|6666666.1104740.peg.1143, fig|6666666.1104740.peg.1948, fig|6666666.1104740.peg.754, fig|6666666.1104740.peg.487